One subsystem of BiGGr 562_58213, a genome-scale metabolic model of Escherichia coli (genome 562.58213): 38 reactions and 39 genes.
The model file names no subsystems; reactions are grouped by the subsystem or pathway that their identifiers have in BiGG, VMH, KEGG or MetaCyc, so a group may be only a fragment of its pathway.

- N(2)-acetyl-L-ornithine + H2O → acetate + L-ornithinium(1+) in the cytosol. acetylornithine deacetylase (EC 3.5.1.14, 3.5.1.16), encoded by KAMOBLFA_04217. Rhea 15941.
- carbamoyl phosphate(2-) + L-ornithinium(1+) ⇌ L-citrulline + hydron + phosphate in the cytosol. ornithine carbamoyltransferase, encoded by KAMOBLFA_03846 or KAMOBLFA_03846 or KAMOBLFA_03850. Rhea 19513.
- L-aspartate(1-) + ATP(4-) + L-citrulline → adenosine 5'-monophosphate(2-) + (N(omega)-L-arginino)succinate(1-) + hydron + diphosphate(3-) in the cytosol. argininosuccinate synthase (EC 6.3.4.5), encoded by KAMOBLFA_00544. Rhea 10932.
- (N(omega)-L-arginino)succinate(1-) ⇌ L-argininium(1+) + fumarate(2-) in the cytosol. argininosuccinate lyase (EC 4.3.2.1), encoded by KAMOBLFA_04214. Rhea 24020.
- L-argininium(1+) + hydron → agmatinium(2+) + CO2 in the cytosol. arginine decarboxylase (EC 4.1.1.19), encoded by KAMOBLFA_04030. Rhea 17641.
- agmatinium(2+) + H2O → 1,4-butanediammonium + carbamimidic acid in the cytosol. agmatinase (EC 3.5.3.11), encoded by KAMOBLFA_00828. Rhea 13929.
- 2-oxoglutarate(2-) + 1,4-butanediammonium → 4-ammoniobutanal + L-glutamate(1-) in the cytosol. Putrescine Transaminase (EC 2.6.1.29, 2.6.1.82), encoded by KAMOBLFA_00639. Rhea 23816.
- 4-ammoniobutanal + H2O + NAD(1-) → gamma-aminobutyric acid + 2 hydron + NADH(2-) in the cytosol. Aminobutyraldehyde dehydrogenase (EC 1.2.1.-, 1.2.1.19, 1.2.1.3), encoded by KAMOBLFA_02289. Rhea 19105.
- gamma-aminobutyric acid + 2-oxoglutarate(2-) → L-glutamate(1-) + 4-oxobutanoate in the cytosol. 4-aminobutyrate transaminase (EC 2.6.1.19), encoded by KAMOBLFA_01112. Rhea 23352.
- N(2)-acetyl-L-ornithine + 2-oxoglutarate(2-) ⇌ 2-acetamido-5-oxopentanoate + L-glutamate(1-) in the cytosol. acetylornithine transaminase (EC 2.6.1.11), encoded by KAMOBLFA_02034 or KAMOBLFA_00354 or KAMOBLFA_01112. Rhea 18049.
- 2-acetamido-5-oxopentanoate + NADP(3-) + phosphate ⇌ N-acetyl-L-gamma-glutamyl phosphate(3-) + hydron + NADPH(4-) in the cytosol. N-acetyl-g-glutamyl-phosphate reductase (EC 1.2.1.38), encoded by KAMOBLFA_04216. Rhea 21588.
- L-gamma-glutamyl phosphate(2-) + hydron + NADPH(4-) → L-glutamic 5-semialdehyde zwitterion + NADP(3-) + phosphate in the cytosol. glutamate-5-semialdehyde dehydrogenase (EC 1.2.1.41), encoded by KAMOBLFA_03427. Rhea 19541.
- L-glutamic 5-semialdehyde zwitterion → (S)-1-pyrroline-5-carboxylate + H2O + hydron in the cytosol. L-glutamate 5-semialdehyde dehydratase (spontaneous), spontaneous (no gene). Rhea 28234.
- (S)-S-adenosyl-L-methionine + hydron → S-adenosylmethioninaminium + CO2 in the cytosol. adenosylmethionine decarboxylase (EC 4.1.1.50), encoded by KAMOBLFA_03568.
- S-adenosylmethioninaminium + 1,4-butanediammonium → 5'-S-methyl-5'-thioadenosine + hydron + spermidine(3+) in the cytosol. spermidine synthase (EC 2.5.1.16), encoded by KAMOBLFA_03567. Rhea 12721.
- 5'-S-methyl-5'-thioadenosine + H2O → S-methyl-5-thio-D-ribofuranose + adenine in the cytosol. methylthioadenosine nucleosidase (EC 3.2.2.16, 3.2.2.9), encoded by KAMOBLFA_03529. Rhea 13617.
- (S)-1-pyrroline-5-carboxylate + 2 hydron + NADPH(4-) → NADP(3-) + L-proline in the cytosol. pyrroline-5-carboxylate reductase (EC 1.5.1.2), encoded by KAMOBLFA_03320. Rhea 14109.
- H2O + NADP(3-) + 4-oxobutanoate → 2 hydron + NADPH(4-) + succinate(2-) in the cytosol. succinate-semialdehyde dehydrogenase (NADP) (EC 1.2.1.16, 1.2.1.79), encoded by KAMOBLFA_02220 or KAMOBLFA_01113. Rhea 13213.
- 2 H2O + 2 hydron + N(2)-(3-carboxylatopropionyl)-L-arginine(1-) → CO2 + 2 ammonium + N(2)-succinyl-L-ornithinate(1-) in the cytosol. Succinylarginine dihydrolase (EC 3.5.3.23), encoded by KAMOBLFA_02037. Rhea 19533.
- 2-oxoglutarate(2-) + N(2)-succinyl-L-ornithinate(1-) → L-glutamate(1-) + N-succinyl-L-glutamic 5-semialdehyde(2-) in the cytosol. Succinylornithine transaminase (EC 2.6.1.81), encoded by KAMOBLFA_02034. Rhea 16953.
- ATP(4-) + L-glutamate(1-) → ADP(3-) + L-gamma-glutamyl phosphate(2-) in the cytosol. glutamate 5-kinase (EC 2.7.2.11), encoded by KAMOBLFA_03428. Rhea 14877.
- acetyl-CoA(4-) + L-glutamate(1-) → N-acetyl-L-glutamate(2-) + coenzyme A(4-) + hydron in the cytosol. N-acetylglutamate synthase (EC 2.3.1.1), encoded by KAMOBLFA_00930. Rhea 24292.
- N-acetyl-L-glutamate(2-) + ATP(4-) → N-acetyl-L-gamma-glutamyl phosphate(3-) + ADP(3-) in the cytosol. acetylglutamate kinase (EC 2.7.2.8), encoded by KAMOBLFA_04215. Rhea 14629.
- hydron + L-ornithinium(1+) → CO2 + 1,4-butanediammonium in the cytosol. Ornithine Decarboxylase (EC 4.1.1.17), encoded by KAMOBLFA_00801 or KAMOBLFA_03055. Rhea 22964.
- H2O + NAD(1-) + N-succinyl-L-glutamic 5-semialdehyde(2-) → 2 hydron + NADH(2-) + N-(3-carboxylatopropanoyl)-L-glutamate(3-) in the cytosol. Succinylglutamic semialdehyde dehydrogenase (EC 1.2.1.71), encoded by KAMOBLFA_02036. Rhea 10812.
- H2O + N-(3-carboxylatopropanoyl)-L-glutamate(3-) → L-glutamate(1-) + succinate(2-) in the cytosol. Succinylglutamate desuccinylase (EC 3.5.1.96), encoded by KAMOBLFA_02038. Rhea 15169.
- L-proline + ubiquinone-8 → (S)-1-pyrroline-5-carboxylate + hydron + ubiquinol-8 in the cytosol. Proline dehydrogenase (q8), encoded by KAMOBLFA_02743.
- (S)-1-pyrroline-5-carboxylate + 2 H2O + NAD(1-) → L-glutamate(1-) + hydron + NADH(2-) in the cytosol. 1-pyrroline-5-carboxylate dehydrogenase (EC 1.2.1.88, 1.5.1.12), encoded by KAMOBLFA_02743. Rhea 16417.
- ATP(4-) + glutathionate(1-) + spermidine(3+) → ADP(3-) + glutathionylspermidinium(2+) + hydron + phosphate in the cytosol. Glutathionylspermidine synthetase (EC 6.3.1.8, 6.3.1.9), encoded by KAMOBLFA_00728. Rhea 21272.
- glutathionylspermidinium(2+) + H2O → glutathionate(1-) + spermidine(3+) in the cytosol. Glutathionylspermidine amidase (EC 3.5.1.-, 3.5.1.78), encoded by KAMOBLFA_00728. Rhea 17173.
- acetyl-CoA(4-) + spermidine(3+) → N(1)-acetylspermidinium(2+) + coenzyme A(4-) + hydron in the cytosol. Spermidine acetyltransferase (EC 2.3.1.57), encoded by KAMOBLFA_02193. Rhea 28150.
- acetyl-CoA(4-) + spermidine(3+) → coenzyme A(4-) + hydron + N(8)-acetylspermidinium(2+) in the cytosol. Spermidine acetyltransferase (N8) (EC 2.3.1.57, 2.6.1.29), encoded by KAMOBLFA_02193. Rhea 28270.
- cadaverine(2+) + S-adenosylmethioninaminium → 5'-S-methyl-5'-thioadenosine + hydron + aminopropylcadaverine(3+) in the cytosol. aminopropylcadaverine synthase (EC 2.5.1, 2.5.1.16), encoded by KAMOBLFA_03567. Rhea 33387.
- H2O + NAD(1-) + 4-oxobutanoate → 2 hydron + NADH(2-) + succinate(2-) in the cytosol. succinate-semialdehyde dehydrogenase (NAD) (EC 1.2.1.16, 1.2.1.24), encoded by KAMOBLFA_02220. Rhea 13217.
- L-argininium(1+) + succinyl-CoA(5-) → coenzyme A(4-) + hydron + N(2)-(3-carboxylatopropionyl)-L-arginine(1-) in the cytosol. Arginine succinyltransferase (EC 2.3.1.109), encoded by KAMOBLFA_02035. Rhea 15185.
- 2 ATP(4-) + L-glutamine + H2O + hydrogencarbonate → 2 ADP(3-) + carbamoyl phosphate(2-) + L-glutamate(1-) + 2 hydron + phosphate in the cytosol. carbamoyl-phosphate synthase (glutamine-hydrolysing) (EC 6.3.5.5), encoded by KAMOBLFA_03655 and KAMOBLFA_03654. Rhea 18633.
- L-argininium(1+) + hydron → agmatinium(2+) + CO2 in the periplasm. arginine decarboxylase (EC 4.1.1.19), encoded by KAMOBLFA_00826. Rhea 17641.
- H2O + L-prolinylglycine zwitterion → glycine + L-proline in the cytosol. aminopeptidase (pro-gly), encoded by KAMOBLFA_01235 or KAMOBLFA_02808 or KAMOBLFA_03840 or KAMOBLFA_03433. Rhea 28799.

Subsystem: Arginine and proline metabolism